Folate biosynthesis in Anaeromyxobacter dehalogenans 2CP-1
Subsystem of KBase model GCF_000022145.1, a genome-scale metabolic model of Anaeromyxobacter dehalogenans 2CP-1. It holds 13 reactions and 9 genes.
The model file names no subsystems; reactions are grouped by the subsystem or pathway that their identifiers have in BiGG, VMH, KEGG or MetaCyc, so a group may be only a fragment of its pathway.

reaction | equation | compartment | EC | gene rule | PMID
rxn01257_c0: chorismate:L-glutamine aminotransferase | L-Glutamine + Chorismate <-> L-Glutamate + ADC | cytosol | 2.6.1.85 | A2CP1_RS21130 or A2CP1_RS21130 or A2CP1_RS20310 | -
rxn01603_c0: 7,8-dihydropteroate:L-glutamate ligase (ADP-forming) | ATP + L-Glutamate + Dihydropteroate -> ADP + Phosphate + H+ + Dihydrofolate | cytosol | 6.3.2.12, 6.3.2.17 | A2CP1_RS13590 | -
rxn00689_c0: Tetrahydrofolate:L-glutamate gamma-ligase (ADP-forming) | ATP + L-Glutamate + Tetrahydrofolate -> ADP + Phosphate + H+ + THF-L-glutamate | cytosol | 6.3.2.17 | A2CP1_RS13590 | -
rxn03841_c0: 4-amino-4-deoxychorismate pyruvate-lyase | ADC -> Pyruvate + H+ + ABEE | cytosol | 4.1.3.38 | A2CP1_RS20305 | -
rxn02201_c0: 2-amino-4-hydroxy-6-hydroxymethyl-7,8-dihydropteridine-diphosphate:4-aminobenzoate 2-amino-4-hydroxydihydropteridine-6-methenyltransferase | ABEE + 2-Amino-4-hydroxy-6-hydroxymethyl-7-8-dihydropteridinediphosphate -> PPi + H+ + Dihydropteroate | cytosol | 2.5.1.15 | A2CP1_RS12385 | -
rxn02200_c0: 2-amino-4-hydroxy-6-hydroxymethyl-7,8-dihydropteridine:4-aminobenzoate 2-amino-4-hydroxydihydropteridine-6-methenyltransferase | ABEE + 6-hydroxymethyl dihydropterin <-> H2O + Dihydropteroate | cytosol | 2.5.1.15 | A2CP1_RS12385 | -
rxn00302_c0: GTP 8,9-hydrolase | H2O + GTP -> Formamidopyrimidine nucleoside triphosphate | cytosol | 3.5.4.16 | A2CP1_RS10035 | -
rxn03419_c0: formamidopyrimidine nucleoside triphosphate amidohydrolase | H2O + Formamidopyrimidine nucleoside triphosphate <-> Formate + H+ + 2,5-Diaminopyrimidine nucleoside triphosphate | cytosol | 3.5.4.16 | A2CP1_RS10035 | -
rxn03421_c0: 2,5-Diaminopyrimidine nucleoside triphosphate mutase | 2,5-Diaminopyrimidine nucleoside triphosphate <-> 2,5-Diamino-6-(5'-triphosphoryl-3',4'-trihydroxy-2'-oxopentyl)- amino-4-oxopyrimidine | cytosol | 3.5.4.16 | A2CP1_RS10035 | -
rxn03174_c0: 2-Amino-4-hydroxy-6-(erythro-1,2,3-trihydroxypropyl) dihydropteridine triphosphate hydrolase | 2,5-Diamino-6-(5'-triphosphoryl-3',4'-trihydroxy-2'-oxopentyl)- amino-4-oxopyrimidine -> H2O + 7,8-Dihydroneopterin 3'-triphosphate | cytosol | 3.5.4.16 | A2CP1_RS10035 | -
rxn03167_c0: 2-Amino-4-hydroxy-6-(erythro-1,2,3-trihydroxypropyl) dihydropteridine triphosphate phosphohydrolase (alkaline optimum) | 3 H2O + 7,8-Dihydroneopterin 3'-triphosphate -> 3 Phosphate + 3 H+ + Dihydroneopterin | cytosol | 3.1.3.1 | A2CP1_RS05175 and A2CP1_RS05180 | -
rxn02504_c0: 2-amino-4-hydroxy-6-(D-erythro-1,2,3-trihydroxypropyl)-7,8-dihydropteridine glycolaldehyde-lyase | Dihydroneopterin -> Glycolaldehyde + 6-hydroxymethyl dihydropterin | cytosol | 4.1.2.25 | - | -
rxn02503_c0: ATP:2-amino-4-hydroxy-6-hydroxymethyl-7,8-dihydropteridine 6'-pyrophosphotransferase | ATP + 6-hydroxymethyl dihydropterin <-> AMP + H+ + 2-Amino-4-hydroxy-6-hydroxymethyl-7-8-dihydropteridinediphosphate | cytosol | 2.7.6.3 | A2CP1_RS21220 | -